Glycerophospholipid metabolism in Saccharomyces cerevisiae S288C
Subsystem of Model Exported from COBRA Toolbox (hongzhonglu/yeast_GEM_multi_omics_analysis), a genome-scale metabolic model of Saccharomyces cerevisiae S288C. It holds 79 reactions and 20 genes.

- choline phosphate + CTP + H+ => CDP-choline + diphosphate in the cytoplasm. choline phosphate cytididyltransferase, encoded by PCT1 [YGR202C].
- dihydroxyacetone phosphate + H+ + NADH => glycerol 3-phosphate + NAD in the cytoplasm. glycerol-3-phosphate dehydrogenase (NAD), encoded by GPD1 [YDL022W] or GPD2 [YOL059W].
- dihydroxyacetone phosphate + H+ + NADH => glycerol 3-phosphate + NAD in the cytoplasm. glycerol-3-phosphate dehydrogenase (NAD), encoded by GPD2 [YOL059W].
- CTP + H+ + O-phosphoethanolamine => CDP-ethanolamine + diphosphate in the cytoplasm. phosphoethanolamine cytidyltransferase, encoded by ECT1 [YGR007W].
- H+ + phosphatidate (1-16:0, 2-16:1) + CTP <=> diphosphate + CDP-diacylglycerol (1-16:0, 2-16:1) in the cytoplasm. CDP-diacylglycerol synthase (1-16:0, 2-16:1), ER membrane, encoded by CDS1 [YBR029C].
- CDP-diacylglycerol (1-16:0, 2-16:1) + L-serine => 2 H+ + CMP + phosphatidyl-L-serine (1-16:0, 2-16:1) in the cytoplasm. PS synthase (1-16:0, 2-16:1), ER membrane, encoded by CHO1 [YER026C]. model.S(1281,1138) curated (PR #222)
- H+ + phosphatidate (1-16:1, 2-16:1) + CTP <=> diphosphate + CDP-diacylglycerol (1-16:1, 2-16:1) in the cytoplasm. CDP-diacylglycerol synthase (1-16:1, 2-16:1), ER membrane, encoded by CDS1 [YBR029C].
- CDP-diacylglycerol (1-16:1, 2-16:1) + L-serine => 2 H+ + CMP + phosphatidyl-L-serine (1-16:1, 2-16:1) in the cytoplasm. PS synthase (1-16:1, 2-16:1), ER membrane, encoded by CHO1 [YER026C]. model.S(1281,1139) curated (PR #222)
- H+ + phosphatidate (1-18:0, 2-16:1) + CTP <=> diphosphate + CDP-diacylglycerol (1-18:0, 2-16:1) in the cytoplasm. CDP-diacylglycerol synthase (1-18:0, 2-16:1), ER membrane, encoded by CDS1 [YBR029C].
- CDP-diacylglycerol (1-18:0, 2-16:1) + L-serine => 2 H+ + CMP + phosphatidyl-L-serine (1-18:0, 2-16:1) in the cytoplasm. PS synthase (1-18:0, 2-16:1), ER membrane, encoded by CHO1 [YER026C]. model.S(1281,1140) curated (PR #222)
- H+ + phosphatidate (1-18:1, 2-16:1) + CTP <=> diphosphate + CDP-diacylglycerol (1-18:1, 2-16:1) in the cytoplasm. CDP-diacylglycerol synthase (1-18:1, 2-16:1), ER membrane, encoded by CDS1 [YBR029C].
- CDP-diacylglycerol (1-18:1, 2-16:1) + L-serine => 2 H+ + CMP + phosphatidyl-L-serine (1-18:1, 2-16:1) in the cytoplasm. PS synthase (1-18:1, 2-16:1), ER membrane, encoded by CHO1 [YER026C]. model.S(1281,1141) curated (PR #222)
- H+ + phosphatidate (1-16:0, 2-18:1) + CTP <=> diphosphate + CDP-diacylglycerol (1-16:0, 2-18:1) in the cytoplasm. CDP-diacylglycerol synthase (1-16:0, 2-18:1), ER membrane, encoded by CDS1 [YBR029C].
- CDP-diacylglycerol (1-16:0, 2-18:1) + L-serine => 2 H+ + CMP + phosphatidyl-L-serine (1-16:0, 2-18:1) in the cytoplasm. PS synthase (1-16:0, 2-18:1), ER membrane, encoded by CHO1 [YER026C]. model.S(1281,1142) curated (PR #222)
- H+ + phosphatidate (1-18:1, 2-18:1) + CTP <=> diphosphate + CDP-diacylglycerol (1-18:1, 2-18:1) in the cytoplasm. CDP-diacylglycerol synthase (1-18:1, 2-18:1), ER membrane, encoded by CDS1 [YBR029C].
- CTP + H+ + phosphatidate (1-16:0, 2-18:1) <=> diphosphate + CDP-diacylglycerol (1-16:0, 2-18:1) in the cytoplasm. CDP-diacylglycerol synthase (1-16:0, 2-18:1), mitochondrial membrane, encoded by CDS1 [YBR029C].
- CDP-diacylglycerol (1-16:0, 2-18:1) + phosphatidylglycerol (1-16:1, 2-18:1) => 2 H+ + CMP + cardiolipin (1-16:0, 2-18:1, 3-16:1, 4-18:1) in the cytoplasm. CL synthase (1-16:0, 2-18:1, 3-16:1, 4-18:1), mitochondrial membrane, encoded by CRD1 [YDL142C]. model.S(1588,1269) curated (PR #222)
- stearoyl-CoA + sn-2-acyl-1-lysophosphatidylinositol (16:1) <=> CoA + 1-phosphatidyl-1D-myo-inositol (1-18:0, 2-16:1) in the cytoplasm. lysoPI acyltransferase (1-18:0, 2-16:1), ER membrane, encoded by CST26 [YBR042C].
- stearoyl-CoA + sn-2-acyl-1-lysophosphatidylinositol (18:1) <=> CoA + 1-phosphatidyl-1D-myo-inositol (1-18:0, 2-18:1) in the cytoplasm. lysoPI acyltransferase (1-18:0, 2-18:1), ER membrane, encoded by CST26 [YBR042C].
- phosphatidyl-L-serine (1-16:0, 2-16:1) => CO2 + phosphatidylethanolamine (1-16:0, 2-16:1) in the cytoplasm. PS decarboxylase (1-16:0, 2-16:1), mitochondrial membrane, encoded by PSD1 [YNL169C]. model.S(1588,1156) curated (PR #222)
- phosphatidyl-L-serine (1-16:1, 2-16:1) => CO2 + phosphatidylethanolamine (1-16:1, 2-16:1) in the cytoplasm. PS decarboxylase (1-16:1, 2-16:1), mitochondrial membrane, encoded by PSD1 [YNL169C]. model.S(1588,1157) curated (PR #222)
- phosphatidyl-L-serine (1-18:0, 2-16:1) => CO2 + phosphatidylethanolamine (1-18:0, 2-16:1) in the cytoplasm. PS decarboxylase (1-18:0, 2-16:1), mitochondrial membrane, encoded by PSD1 [YNL169C]. model.S(1588,1158) curated (PR #222)
- phosphatidyl-L-serine (1-18:1, 2-16:1) => CO2 + phosphatidylethanolamine (1-18:1, 2-16:1) in the cytoplasm. PS decarboxylase (1-18:1, 2-16:1), mitochondrial membrane, encoded by PSD1 [YNL169C]. model.S(1588,1159) curated (PR #222)
- phosphatidyl-L-serine (1-16:0, 2-18:1) => CO2 + phosphatidylethanolamine (1-16:0, 2-18:1) in the cytoplasm. PS decarboxylase (1-16:0, 2-18:1), mitochondrial membrane, encoded by PSD1 [YNL169C]. model.S(1588,1160) curated (PR #222)
- phosphatidyl-L-serine (1-16:1, 2-18:1) => CO2 + phosphatidylethanolamine (1-16:1, 2-18:1) in the cytoplasm. PS decarboxylase (1-16:1, 2-18:1), mitochondrial membrane, encoded by PSD1 [YNL169C]. model.S(1588,1161) curated (PR #222)
- phosphatidyl-L-serine (1-18:0, 2-18:1) => CO2 + phosphatidylethanolamine (1-18:0, 2-18:1) in the cytoplasm. PS decarboxylase (1-18:0, 2-18:1), mitochondrial membrane, encoded by PSD1 [YNL169C]. model.S(1588,1162) curated (PR #222)
- phosphatidyl-L-serine (1-18:1, 2-18:1) => CO2 + phosphatidylethanolamine (1-18:1, 2-18:1) in the cytoplasm. PS decarboxylase (1-18:1, 2-18:1), mitochondrial membrane, encoded by PSD1 [YNL169C]. model.S(1588,1163) curated (PR #222)
- phosphatidylethanolamine (1-16:0, 2-16:1) + S-adenosyl-L-methionine => H+ + S-adenosyl-L-homocysteine + phosphatidyl-N-methylethanolamine (1-16:0, 2-16:1) in the cytoplasm. PE methyltransferase (1-16:0, 2-16:1), ER membrane, encoded by CHO2 [YGR157W] or OPI3 [YJR073C].
- S-adenosyl-L-methionine + phosphatidyl-N-methylethanolamine (1-16:0, 2-16:1) => H+ + S-adenosyl-L-homocysteine + phosphatidyl-N,N-dimethylethanolamine (1-16:0, 2-16:1) in the cytoplasm. phosphatidyl-N-methylethanolamine methyltransferase (1-16:0, 2-16:1), ER membrane, encoded by OPI3 [YJR073C].
- S-adenosyl-L-methionine + phosphatidyl-N,N-dimethylethanolamine (1-16:0, 2-16:1) => H+ + S-adenosyl-L-homocysteine + phosphatidylcholine (1-16:0, 2-16:1) in the cytoplasm. phosphatidyl-N,N-dimethylethanolamine methyltransferase (1-16:0, 2-16:1), ER membrane, encoded by OPI3 [YJR073C].
- S-adenosyl-L-methionine + phosphatidylethanolamine (1-16:1, 2-16:1) => H+ + S-adenosyl-L-homocysteine + phosphatidyl-N-methylethanolamine (1-16:1, 2-16:1) in the cytoplasm. PE methyltransferase (1-16:1, 2-16:1), ER membrane, encoded by CHO2 [YGR157W] or OPI3 [YJR073C].
- S-adenosyl-L-methionine + phosphatidyl-N-methylethanolamine (1-16:1, 2-16:1) => H+ + S-adenosyl-L-homocysteine + phosphatidyl-N,N-dimethylethanolamine (1-16:1, 2-16:1) in the cytoplasm. phosphatidyl-N-methylethanolamine methyltransferase (1-16:1, 2-16:1), ER membrane, encoded by OPI3 [YJR073C].
- S-adenosyl-L-methionine + phosphatidyl-N,N-dimethylethanolamine (1-16:1, 2-16:1) => H+ + S-adenosyl-L-homocysteine + phosphatidylcholine (1-16:1, 2-16:1) in the cytoplasm. phosphatidyl-N,N-dimethylethanolamine methyltransferase (1-16:1, 2-16:1), ER membrane, encoded by OPI3 [YJR073C].
- S-adenosyl-L-methionine + phosphatidylethanolamine (1-18:0, 2-16:1) => H+ + S-adenosyl-L-homocysteine + phosphatidyl-N-methylethanolamine (1-18:0, 2-16:1) in the cytoplasm. PE methyltransferase (1-18:0, 2-16:1), ER membrane, encoded by CHO2 [YGR157W] or OPI3 [YJR073C].
- S-adenosyl-L-methionine + phosphatidyl-N-methylethanolamine (1-18:0, 2-16:1) => H+ + S-adenosyl-L-homocysteine + phosphatidyl-N,N-dimethylethanolamine (1-18:0, 2-16:1) in the cytoplasm. phosphatidyl-N-methylethanolamine methyltransferase (1-18:0, 2-16:1), ER membrane, encoded by OPI3 [YJR073C].
- S-adenosyl-L-methionine + phosphatidyl-N,N-dimethylethanolamine (1-18:0, 2-16:1) => H+ + S-adenosyl-L-homocysteine + phosphatidylcholine (1-18:0, 2-16:1) in the cytoplasm. phosphatidyl-N,N-dimethylethanolamine methyltransferase (1-18:0, 2-16:1), ER membrane, encoded by OPI3 [YJR073C].
- S-adenosyl-L-methionine + phosphatidylethanolamine (1-18:1, 2-16:1) => H+ + S-adenosyl-L-homocysteine + phosphatidyl-N-methylethanolamine (1-18:1, 2-16:1) in the cytoplasm. PE methyltransferase (1-18:1, 2-16:1), ER membrane, encoded by CHO2 [YGR157W] or OPI3 [YJR073C].
- S-adenosyl-L-methionine + phosphatidylethanolamine (1-16:0, 2-18:1) => H+ + S-adenosyl-L-homocysteine + phosphatidyl-N-methylethanolamine (1-16:0, 2-18:1) in the cytoplasm. PE methyltransferase (1-16:0, 2-18:1), ER membrane, encoded by CHO2 [YGR157W] or OPI3 [YJR073C].
- S-adenosyl-L-methionine + phosphatidyl-N-methylethanolamine (1-16:0, 2-18:1) => H+ + S-adenosyl-L-homocysteine + phosphatidyl-N,N-dimethylethanolamine (1-16:0, 2-18:1) in the cytoplasm. phosphatidyl-N-methylethanolamine methyltransferase (1-16:0, 2-18:1), ER membrane, encoded by OPI3 [YJR073C].
- S-adenosyl-L-methionine + phosphatidyl-N,N-dimethylethanolamine (1-16:0, 2-18:1) => H+ + S-adenosyl-L-homocysteine + phosphatidylcholine (1-16:0, 2-18:1) in the cytoplasm. phosphatidyl-N,N-dimethylethanolamine methyltransferase (1-16:0, 2-18:1), ER membrane, encoded by OPI3 [YJR073C].
- S-adenosyl-L-methionine + phosphatidylethanolamine (1-16:1, 2-18:1) => H+ + S-adenosyl-L-homocysteine + phosphatidyl-N-methylethanolamine (1-16:1, 2-18:1) in the cytoplasm. PE methyltransferase (1-16:1, 2-18:1), ER membrane, encoded by CHO2 [YGR157W] or OPI3 [YJR073C].
- S-adenosyl-L-methionine + phosphatidylethanolamine (1-18:0, 2-18:1) => H+ + S-adenosyl-L-homocysteine + phosphatidyl-N-methylethanolamine (1-18:0, 2-18:1) in the cytoplasm. PE methyltransferase (1-18:0, 2-18:1), ER membrane, encoded by CHO2 [YGR157W] or OPI3 [YJR073C].
- S-adenosyl-L-methionine + phosphatidylethanolamine (1-18:1, 2-18:1) => H+ + S-adenosyl-L-homocysteine + phosphatidyl-N-methylethanolamine (1-18:1, 2-18:1) in the cytoplasm. PE methyltransferase (1-18:1, 2-18:1), ER membrane, encoded by CHO2 [YGR157W] or OPI3 [YJR073C].
- S-adenosyl-L-methionine + phosphatidyl-N-methylethanolamine (1-18:1, 2-18:1) => H+ + S-adenosyl-L-homocysteine + phosphatidyl-N,N-dimethylethanolamine (1-18:1, 2-18:1) in the cytoplasm. phosphatidyl-N-methylethanolamine methyltransferase (1-18:1, 2-18:1), ER membrane, encoded by OPI3 [YJR073C].
- S-adenosyl-L-methionine + phosphatidyl-N,N-dimethylethanolamine (1-18:1, 2-18:1) => H+ + S-adenosyl-L-homocysteine + phosphatidylcholine (1-18:1, 2-18:1) in the cytoplasm. phosphatidyl-N,N-dimethylethanolamine methyltransferase (1-18:1, 2-18:1), ER membrane, encoded by OPI3 [YJR073C].
- CDP-diacylglycerol (1-16:0, 2-16:1) + phosphatidylglycerol (1-18:1, 2-16:1) => 2 H+ + CMP + cardiolipin (1-16:0, 2-16:1, 3-18:1, 4-16:1) in the cytoplasm. CL synthase (1-16:0, 2-16:1, 3-18:1, 4-16:1), mitochondrial membrane, encoded by CRD1 [YDL142C]. model.S(1588,1243) curated (PR #222)
- H2O + cardiolipin (1-16:0, 2-16:1, 3-18:0, 4-16:1) => H+ + palmitate + monolysocardiolipin (2-16:1, 3-18:0, 4-16:1) in the cytoplasm. CL (1-16:0, 2-16:1, 3-18:0, 4-16:1) phospholipase (1-position), mitochondrial membrane, encoded by CLD1 [YGR110W].
- H2O + cardiolipin (1-18:1, 2-16:1, 3-16:0, 4-16:1) => H+ + palmitate + monolysocardiolipin (1-18:1, 2-16:1, 4-16:1) in the cytoplasm. CL (1-18:1, 2-16:1, 3-16:0, 4-16:1) phospholipase (3-position), mitochondrial membrane, encoded by CLD1 [YGR110W].
- monolysocardiolipin (1-18:1, 2-16:1, 4-16:1) + phosphatidylcholine (1-16:0, 2-16:1) <=> cardiolipin (1-18:1, 2-16:1, 3-16:1, 4-16:1) + 1-acylglycerophosphocholine (16:0) in the cytoplasm. MLCL (1-18:1, 2-16:1, 4-16:1):PC (1-16:0, 2-16:1) acyltransferase, mitochondrial membrane, encoded by TAZ1 [YPR140W].
- monolysocardiolipin (2-16:1, 3-16:1, 4-16:1) + phosphatidylcholine (1-16:1, 2-18:1) <=> cardiolipin (1-18:1, 2-16:1, 3-16:1, 4-16:1) + 1-acylglycerophosphocholine (16:1) in the cytoplasm. MLCL (2-16:1, 3-16:1, 4-16:1):PC (1-16:1, 2-18:1) acyltransferase, mitochondrial membrane, encoded by TAZ1 [YPR140W].
- monolysocardiolipin (2-16:1, 3-16:1, 4-18:1) + phosphatidylcholine (1-16:1, 2-18:1) <=> cardiolipin (1-18:1, 2-16:1, 3-16:1, 4-18:1) + 1-acylglycerophosphocholine (16:1) in the cytoplasm. MLCL (2-16:1, 3-16:1, 4-18:1):PC (1-16:1, 2-18:1) acyltransferase, mitochondrial membrane, encoded by TAZ1 [YPR140W].
- 1-acylglycerophosphocholine (16:1) + palmitoleoyl-CoA(4-) => phosphatidylcholine (1-16:1, 2-16:1) + CoA in the cytoplasm. lysoPC acyltransferase (1-16:1, 2-16:1), mitochondrial membrane, no gene assigned.
- 1-acylglycerophosphocholine (16:1) + oleoyl-CoA => phosphatidylcholine (1-16:1, 2-18:1) + CoA in the cytoplasm. lysoPC acyltransferase (1-16:1, 2-18:1), mitochondrial membrane, no gene assigned.
- monolysocardiolipin (1-16:1, 2-16:1, 4-16:1) + phosphatidylcholine (1-16:0, 2-16:1) <=> cardiolipin (1-16:1, 2-16:1, 3-16:1, 4-16:1) + 1-acylglycerophosphocholine (16:0) in the cytoplasm. MLCL (1-16:1, 2-16:1, 4-16:1):PC (1-16:0, 2-16:1) acyltransferase, mitochondrial membrane, encoded by TAZ1 [YPR140W].
- monolysocardiolipin (1-18:1, 2-16:1, 4-16:1) + phosphatidylcholine (1-16:0, 2-18:1) <=> cardiolipin (1-18:1, 2-16:1, 3-18:1, 4-16:1) + 1-acylglycerophosphocholine (16:0) in the cytoplasm. MLCL (1-18:1, 2-16:1, 4-16:1):PC (1-16:0, 2-18:1) acyltransferase, mitochondrial membrane, encoded by TAZ1 [YPR140W].
- monolysocardiolipin (2-16:1, 3-18:1, 4-16:1) + phosphatidylcholine (1-18:1, 2-18:1) <=> cardiolipin (1-18:1, 2-16:1, 3-18:1, 4-16:1) + 1-acylglycerophosphocholine (18:1) in the cytoplasm. MLCL (2-16:1, 3-18:1, 4-16:1):PC (1-18:1, 2-18:1) acyltransferase, mitochondrial membrane, encoded by TAZ1 [YPR140W].
- monolysocardiolipin (1-16:1, 2-16:1, 4-16:1) + phosphatidylcholine (1-18:1, 2-18:1) <=> cardiolipin (1-16:1, 2-16:1, 3-18:1, 4-16:1) + 1-acylglycerophosphocholine (18:1) in the cytoplasm. MLCL (1-16:1, 2-16:1, 4-16:1):PC (1-18:1, 2-18:1) acyltransferase, mitochondrial membrane, encoded by TAZ1 [YPR140W].
- monolysocardiolipin (1-16:1, 2-16:1, 4-18:1) + phosphatidylcholine (1-18:1, 2-16:1) <=> cardiolipin (1-16:1, 2-16:1, 3-16:1, 4-18:1) + 1-acylglycerophosphocholine (18:1) in the cytoplasm. MLCL (1-16:1, 2-16:1, 4-18:1):PC (1-18:1, 2-16:1) acyltransferase, mitochondrial membrane, encoded by TAZ1 [YPR140W].
- 1-acylglycerophosphocholine (18:1) + palmitoleoyl-CoA(4-) => phosphatidylcholine (1-18:1, 2-16:1) + CoA in the cytoplasm. lysoPC acyltransferase (1-18:1, 2-16:1), mitochondrial membrane, no gene assigned.
- 1-acylglycerophosphocholine (18:1) + oleoyl-CoA => phosphatidylcholine (1-18:1, 2-18:1) + CoA in the cytoplasm. lysoPC acyltransferase (1-18:1, 2-18:1), mitochondrial membrane, no gene assigned.
- monolysocardiolipin (1-16:0, 2-18:1, 4-16:1) + phosphatidylcholine (1-16:0, 2-18:1) <=> cardiolipin (1-16:0, 2-18:1, 3-18:1, 4-16:1) + 1-acylglycerophosphocholine (16:0) in the cytoplasm. MLCL (1-16:0, 2-18:1, 4-16:1):PC (1-16:0, 2-18:1) acyltransferase, mitochondrial membrane, encoded by TAZ1 [YPR140W].
- 1-acylglycerophosphocholine (16:0) + palmitoleoyl-CoA(4-) => phosphatidylcholine (1-16:0, 2-16:1) + CoA in the cytoplasm. lysoPC acyltransferase (1-16:0, 2-16:1), mitochondrial membrane, no gene assigned.
- 1-acylglycerophosphocholine (16:0) + oleoyl-CoA => phosphatidylcholine (1-16:0, 2-18:1) + CoA in the cytoplasm. lysoPC acyltransferase (1-16:0, 2-18:1), mitochondrial membrane, no gene assigned.
- H2O + cardiolipin (1-16:0, 2-18:1, 3-16:0, 4-16:1) => H+ + palmitate + monolysocardiolipin (1-16:0, 2-18:1, 4-16:1) in the cytoplasm. CL (1-16:0, 2-18:1, 3-16:0, 4-16:1) phospholipase (3-position), mitochondrial membrane, encoded by CLD1 [YGR110W].
- H2O + 1-acylglycerophosphocholine (16:0) => H+ + palmitate + sn-glycero-3-phosphocholine in the cytoplasm. LPC phospholipase B (16:0), ER membrane, encoded by NTE1 [YML059C].
- H2O + phosphatidylcholine (1-18:1, 2-18:1) => H+ + 1-acylglycerophosphocholine (18:1) + oleate in the cytoplasm. PC phospholipase B (1-18:1, 2-18:1), cell envelope, encoded by PLB1 [YMR008C].
- 1-phosphatidyl-1D-myo-inositol (1-16:0, 2-18:1) + H2O => H+ + oleate + 1-acylglycerophosphoinositol (16:0) in the cytoplasm. PI phospholipase B (1-16:0, 2-18:1), cell envelope, encoded by PLB3 [YOL011W].
- H2O + 1-acylglycerophosphoinositol (16:0) => 2 H+ + palmitate + 1-(sn-glycero-3-phospho)-1D-myo-inositol in the cytoplasm. LPI phospholipase B (16:0), cell envelope, encoded by PLB3 [YOL011W]. model.S(600,1752) curated (PR #222)
- 1-phosphatidyl-1D-myo-inositol (1-18:1, 2-18:1) + H2O => H+ + oleate + 1-acylglycerophosphoinositol (18:1) in the cytoplasm. PI phospholipase B (1-18:1, 2-18:1), cell envelope, encoded by PLB3 [YOL011W].
- H2O + phosphatidylglycerol (1-16:0, 2-16:1) => 2 H+ + glycerol 3-phosphate + diglyceride (1-16:0, 2-16:1) in the cytoplasm. PG phospholipase C (1-16:0, 2-16:1), mitochondrial membrane, encoded by PGC1 [YPL206C]. model.S(1588,1772) curated (PR #222)
- CDP-diacylglycerol (1-18:0, 2-16:1) + glycerol 3-phosphate => CMP + 3-(3-sn-phosphatidyl)-sn-glycerol 1-phosphate (1-18:0, 2-16:1) in the cytoplasm. phosphatidylglycerolphosphate synthase (1-18:0, 2-16:1), mitochondrial membrane, encoded by PGS1 [YCL004W]. model.S(1588,1230) curated (PR #222)
- 3-(3-sn-phosphatidyl)-sn-glycerol 1-phosphate (1-18:0, 2-16:1) + H2O => 2 H+ + phosphate + phosphatidylglycerol (1-18:0, 2-16:1) in the cytoplasm. PGP phosphatase (1-18:0, 2-16:1), mitochondrial membrane, encoded by GEP4 [YHR100C]. model.S(1588,1236) curated (PR #222)
- H2O + phosphatidylglycerol (1-18:0, 2-16:1) => 2 H+ + glycerol 3-phosphate + diglyceride (1-18:0, 2-16:1) in the cytoplasm. PG phospholipase C (1-18:0, 2-16:1), mitochondrial membrane, encoded by PGC1 [YPL206C]. model.S(1588,1774) curated (PR #222)
- H+ + H2O + phosphatidylcholine (1-18:0, 2-16:1) => choline + phosphatidate (1-18:0, 2-16:1) in the cytoplasm. PC phospholipase D (1-18:0, 2-16:1), cell envelope, encoded by SPO14 [YKR031C]. model.S(600,1780) curated (PR #222)
- H+ + H2O + phosphatidylcholine (1-18:1, 2-16:1) => choline + phosphatidate (1-18:1, 2-16:1) in the cytoplasm. PC phospholipase D (1-18:1, 2-16:1), cell envelope, encoded by SPO14 [YKR031C]. model.S(600,1781) curated (PR #222)
- H2O + cardiolipin (1-16:1, 2-16:1, 3-16:0, 4-18:1) => H+ + palmitate + monolysocardiolipin (1-16:1, 2-16:1, 4-18:1) in the cytoplasm. CL (1-16:1, 2-16:1, 3-16:0, 4-18:1) phospholipase (3-position), mitochondrial membrane, encoded by CLD1 [YGR110W].
- monolysocardiolipin (2-16:1, 3-16:0, 4-18:1) + phosphatidylcholine (1-18:0, 2-16:1) <=> cardiolipin (1-16:1, 2-16:1, 3-16:0, 4-18:1) + 1-acylglycerophosphocholine (18:0) in the cytoplasm. MLCL (2-16:1, 3-16:0, 4-18:1):PC (1-18:0, 2-16:1) acyltransferase, mitochondrial membrane, encoded by TAZ1 [YPR140W].
- 1-acylglycerophosphocholine (18:0) + palmitoleoyl-CoA(4-) => phosphatidylcholine (1-18:0, 2-16:1) + CoA in the cytoplasm. lysoPC acyltransferase (1-18:0, 2-16:1), mitochondrial membrane, no gene assigned.
- 1-acylglycerophosphocholine (18:0) + oleoyl-CoA => phosphatidylcholine (1-18:0, 2-18:1) + CoA in the cytoplasm. lysoPC acyltransferase (1-18:0, 2-18:1), mitochondrial membrane, no gene assigned.